# Cardiolipin Biosynthesis CL(i-14:0/i-16:0/i-20:0/a-21:0) (SMP0063211, PW064170)

Organism: Homo sapiens
Category: Disease

## Description
Cardiolipin (CL) is an important component of the inner mitochondrial membrane where it constitutes about 20% of the total lipid composition. It is essential for the optimal function of numerous enzymes that are involved in mitochondrial energy metabolism. (Wikipedia) Cardiolipin biosynthesis occurs mainly in the mitochondria, but there also exists an alternative synthesis route for CDP-diacylglycerol that takes place in the endoplasmic reticulum. This second route may supplement this pathway. All membrane-localized enzymes are coloured dark green in the image. First, dihydroxyacetone phosphate (or glycerone phosphate) from glycolysis is used by the cytosolic enzyme glycerol-3-phosphate dehydrogenase [NAD(+)] to synthesize sn-glycerol 3-phosphate. Second, the mitochondrial outer membrane enzyme glycerol-3-phosphate acyltransferase esterifies an acyl-group to the sn-1 position of sn-glycerol 3-phosphate to form 1-acyl-sn-glycerol 3-phosphate (lysophosphatidic acid or LPA). Third, the enzyme 1-acyl-sn-glycerol-3-phosphate acyltransferase converts LPA into phosphatidic acid (PA or 1,2-diacyl-sn-glycerol 3-phosphate) by esterifying an acyl-group to the sn-2 position of the glycerol backbone. PA is then transferred to the inner mitochondrial membrane to continue cardiolipin synthesis. Fourth, magnesium-dependent phosphatidate cytidylyltransferase catalyzes the conversion of PA into CDP-diacylglycerol. Fifth, CDP-diacylglycerol--glycerol-3-phosphate 3-phosphatidyltransferase synthesizes phosphatidylglycerophosphate (PGP). Sixth, phosphatidylglycerophosphatase and protein-tyrosine phosphatase dephosphorylates PGP to form phosphatidylglycerol (PG). Last, cardiolipin synthase catalyzes the synthesis of cardiolipin by transferring a phosphatidyl group from a second CDP-diacylglycerol to PG. It requires a divalent metal cation cofactor. Newly synthesized cardiolipins undergo remodeling, a process carried out by the enzyme tafazzin. A mutated tafazzin gene disrupts this post-synthetic remodeling and causes Barth syndrome (BTHS), an X-linked human disease (PMID: 16973164). BTHS patients seem to lack acyl specificity and consequently, many potential cardiolipin species can exist (PMID: 16226238).

## Steps
1. NADH + Dihydroxyacetone phosphate + Hydrogen Ion => NAD + Glycerol 3-phosphate; catalyst: Glycerol-3-phosphate dehydrogenase [NAD(+)], cytoplasmic (GPD1)
2. Isotetradecanoyl-CoA + Glycerol 3-phosphate => Coenzyme A + LPA(i-14:0/0:0); catalyst: Glycerol-3-phosphate acyltransferase 1, mitochondrial (GPAM)
3. LPA(i-14:0/0:0) + Isohexadecanoyl-CoA => Coenzyme A + PA(i-14:0/i-16:0); catalyst: 1-acyl-sn-glycerol-3-phosphate acyltransferase epsilon (AGPAT5)
4. Cytidine triphosphate + PA(i-14:0/i-16:0) => CDP-DG(i-14:0/i-16:0) + Pyrophosphate; catalyst: Phosphatidate cytidylyltransferase 2 (CDS2); EC 2.7.7.41
5. CDP-DG(i-14:0/i-16:0) + Glycerol 3-phosphate => Cytidine monophosphate + PGP(i-14:0/i-16:0); catalyst: CDP-diacylglycerol--glycerol-3-phosphate 3-phosphatidyltransferase, mitochondrial (PGS1); EC 2.7.8.5
6. Water + PGP(i-14:0/i-16:0) => PG(i-14:0/i-16:0) + Phosphate; catalyst: Phosphatidylglycerophosphatase and protein-tyrosine phosphatase 1 (PTPMT1)
7. PG(i-14:0/i-16:0) + CDP-DG(i-20:0/a-21:0) => Cytidine monophosphate + CL(i-14:0/i-16:0/i-20:0/a-21:0); catalyst: Cardiolipin synthase (CRLS1)

## Linked pathways
Glycolysis via Dihydroxyacetone phosphate

## Proteins
Phosphatidate cytidylyltransferase 2 (CDS2, O95674); Cardiolipin synthase (CRLS1, Q9UJA2); CDP-diacylglycerol--glycerol-3-phosphate 3-phosphatidyltransferase, mitochondrial (PGS1, Q32NB8); Glycerol-3-phosphate acyltransferase 1, mitochondrial (GPAM, Q9HCL2); Glycerol-3-phosphate dehydrogenase [NAD(+)], cytoplasmic (GPD1, P21695); Phosphatidylglycerophosphatase and protein-tyrosine phosphatase 1 (PTPMT1, Q8WUK0); 1-acyl-sn-glycerol-3-phosphate acyltransferase epsilon (AGPAT5, Q9NUQ2)

## Metabolites
CDP-DG(i-14:0/i-16:0); CDP-DG(i-20:0/a-21:0); CL(i-14:0/i-16:0/i-20:0/a-21:0); Coenzyme A; Cytidine monophosphate; Cytidine triphosphate; Dihydroxyacetone phosphate; Glycerol 3-phosphate; Hydrogen Ion; Isohexadecanoyl-CoA; Isotetradecanoyl-CoA; LPA(i-14:0/0:0); NAD; NADH; PA(i-14:0/i-16:0); PG(i-14:0/i-16:0); PGP(i-14:0/i-16:0); Phosphate; Pyrophosphate; Water

## References
PMID 16678169, PMID 21173190, PMID 22409430, PMID 18238778, PMID 16460752, PMID 24549054, PMID 7772607, PMID 14702039, PMID 17974005